# Peptidoglycan biosynthesis - Yersinia ruckeri Big Creek 74 (serotype O2)
KEGG pathway yrb00550
Organism: Yersinia ruckeri Big Creek 74 (serotype O2) (Prokaryotes > Bacteria > Enterobacteria > Yersinia)
Projected from a reference pathway through KEGG orthologs, so not all of it need apply to this organism.
Class: Metabolism > Glycan biosynthesis and metabolism

Peptidoglycan is a macromolecule made of long aminosugar strands cross-linked by short peptides. It forms the cell wall in bacteria surrounding the cytoplasmic membrane. The glycan strands are typically comprised of repeating N-acetylglucosamine (GlcNAc) and N-acetylmuramic acid (MurNAc) disaccharides. Each MurNAc is linked to a peptide of three to five amino acid residues. Disaccharide subunits are first assembled on the cytoplasmic side of the bacterial membrane on a polyisoprenoid anchor (lipid I and II). Polymerization of disaccharide subunits by transglycosylases and cross-linking of glycan strands by transpeptidases occur on the other side of the membrane. Bacterial cell wall biosynthesis inhibitors form a major class of antibiotics.

Reactions
  UDP-N-acetyl-alpha-D-glucosamine => UDP-N-acetyl-3-(1-carboxyvinyl)-D-glucosamine. Phosphoenolpyruvate + UDP-N-acetyl-alpha-D-glucosamine <=> UDP-N-acetyl-3-(1-carboxyvinyl)-D-glucosamine + Orthophosphate (R00660, EC 2.5.1.7). Catalysed by UDP-N-acetylglucosamine 1-carboxyvinyltransferase: UGYR_08050.
  UDP-N-acetyl-3-(1-carboxyvinyl)-D-glucosamine => UDP-N-acetylmuramate. UDP-N-acetylmuramate + NAD+ <=> UDP-N-acetyl-3-(1-carboxyvinyl)-D-glucosamine + NADH + H+ (R03191, EC 1.3.1.98). Catalysed by UDP-N-acetylmuramate dehydrogenase: murB (UGYR_08845).
  UDP-N-acetylmuramate => UDP-N-acetylmuramoyl-L-alanine. ATP + UDP-N-acetylmuramate + L-Alanine <=> ADP + Orthophosphate + UDP-N-acetylmuramoyl-L-alanine (R03193, EC 6.3.2.8). Catalysed by UDP-N-acetylmuramate--alanine ligase: UGYR_13170.
  UDP-N-acetylmuramoyl-L-alanine => UDP-N-acetylmuramoyl-L-alanyl-D-glutamate. ATP + UDP-N-acetylmuramoyl-L-alanine + D-Glutamate <=> ADP + Orthophosphate + UDP-N-acetylmuramoyl-L-alanyl-D-glutamate (R02783, EC 6.3.2.9). Catalysed by UDP-N-acetylmuramoylalanine--D-glutamate ligase: murD (UGYR_13155).
  UDP-N-acetylmuramoyl-L-alanyl-gamma-D-glutamyl-L-lysine + D-Alanyl-D-alanine => UDPMurNAc(oyl-L-Ala-D-gamma-Glu-L-Lys-D-Ala-D-Ala). ATP + UDP-N-acetylmuramoyl-L-alanyl-gamma-D-glutamyl-L-lysine + D-Alanyl-D-alanine <=> ADP + Orthophosphate + UDPMurNAc(oyl-L-Ala-D-gamma-Glu-L-Lys-D-Ala-D-Ala) (R04573, EC 6.3.2.10). Catalysed by UDP-N-acetylmuramoyl-tripeptide--D-alanyl-D-alanine ligase: murF (UGYR_13145).
  UDPMurNAc(oyl-L-Ala-D-gamma-Glu-L-Lys-D-Ala-D-Ala) + di-trans,poly-cis-Undecaprenyl phosphate => MurAc(oyl-L-Ala-D-gamma-Glu-L-Lys-D-Ala-D-Ala)-diphospho-undecaprenol. UDPMurNAc(oyl-L-Ala-D-gamma-Glu-L-Lys-D-Ala-D-Ala) + di-trans,poly-cis-Undecaprenyl phosphate <=> UMP + MurAc(oyl-L-Ala-D-gamma-Glu-L-Lys-D-Ala-D-Ala)-diphospho-undecaprenol (R05629, EC 2.7.8.13). Catalysed by phospho-N-acetylmuramoyl-pentapeptide-transferase: mraY (UGYR_13150).
  MurAc(oyl-L-Ala-D-gamma-Glu-L-Lys-D-Ala-D-Ala)-diphospho-undecaprenol => Undecaprenyl-diphospho-N-acetylmuramoyl-(N-acetylglucosamine)-L-alanyl-gamma-D-glutamyl-L-lysyl-D-alanyl-D-alanine. MurAc(oyl-L-Ala-D-gamma-Glu-L-Lys-D-Ala-D-Ala)-diphospho-undecaprenol + UDP-N-acetyl-alpha-D-glucosamine <=> Undecaprenyl-diphospho-N-acetylmuramoyl-(N-acetylglucosamine)-L-alanyl-gamma-D-glutamyl-L-lysyl-D-alanyl-D-alanine + UDP (R05662, EC 2.4.1.227). Catalysed by UDP-N-acetylglucosamine--N-acetylmuramyl-(pentapeptide) pyrophosphoryl-undecaprenol N-acetylglucosamine transferase: murG (UGYR_13165).
  UDP-N-acetylmuramoyl-L-alanyl-D-glutamate => UDP-N-acetylmuramoyl-L-alanyl-gamma-D-glutamyl-meso-2,6-diaminopimelate. ATP + UDP-N-acetylmuramoyl-L-alanyl-D-glutamate + meso-2,6-Diaminoheptanedioate <=> ADP + Orthophosphate + UDP-N-acetylmuramoyl-L-alanyl-gamma-D-glutamyl-meso-2,6-diaminopimelate (R02788, EC 6.3.2.13). Catalysed by UDP-N-acetylmuramoyl-L-alanyl-D-glutamate--2,6-diaminopimelate ligase: murE (UGYR_13140).
  UDP-N-acetylmuramoyl-L-alanyl-gamma-D-glutamyl-meso-2,6-diaminopimelate + D-Alanyl-D-alanine => UDP-N-acetylmuramoyl-L-alanyl-D-glutamyl-6-carboxy-L-lysyl-D-alanyl-D-alanine. ATP + UDP-N-acetylmuramoyl-L-alanyl-gamma-D-glutamyl-meso-2,6-diaminopimelate + D-Alanyl-D-alanine <=> ADP + Orthophosphate + UDP-N-acetylmuramoyl-L-alanyl-D-glutamyl-6-carboxy-L-lysyl-D-alanyl-D-alanine (R04617, EC 6.3.2.10). Catalysed by UDP-N-acetylmuramoyl-tripeptide--D-alanyl-D-alanine ligase: murF.
  UDP-N-acetylmuramoyl-L-alanyl-D-glutamyl-6-carboxy-L-lysyl-D-alanyl-D-alanine + di-trans,poly-cis-Undecaprenyl phosphate => Undecaprenyl-diphospho-N-acetylmuramoyl-L-alanyl-D-glutamyl-meso-2,6-diaminopimeloyl-D-alanyl-D-alanine. UDP-N-acetylmuramoyl-L-alanyl-D-glutamyl-6-carboxy-L-lysyl-D-alanyl-D-alanine + di-trans,poly-cis-Undecaprenyl phosphate <=> UMP + Undecaprenyl-diphospho-N-acetylmuramoyl-L-alanyl-D-glutamyl-meso-2,6-diaminopimeloyl-D-alanyl-D-alanine (R05630, EC 2.7.8.13). Catalysed by phospho-N-acetylmuramoyl-pentapeptide-transferase: mraY.
  Undecaprenyl-diphospho-N-acetylmuramoyl-L-alanyl-D-glutamyl-meso-2,6-diaminopimeloyl-D-alanyl-D-alanine => Undecaprenyl-diphospho-N-acetylmuramoyl-(N-acetylglucosamine)-L-alanyl-D-glutamyl-meso-2,6-diaminopimeloyl-D-alanyl-D-alanine. Undecaprenyl-diphospho-N-acetylmuramoyl-L-alanyl-D-glutamyl-meso-2,6-diaminopimeloyl-D-alanyl-D-alanine + UDP-N-acetyl-alpha-D-glucosamine <=> Undecaprenyl-diphospho-N-acetylmuramoyl-(N-acetylglucosamine)-L-alanyl-D-glutamyl-meso-2,6-diaminopimeloyl-D-alanyl-D-alanine + UDP (R05032, EC 2.4.1.227). Catalysed by UDP-N-acetylglucosamine--N-acetylmuramyl-(pentapeptide) pyrophosphoryl-undecaprenol N-acetylglucosamine transferase: murG.
  UDP-N-acetyl-3-(1-carboxyvinyl)-D-glucosamine => UDP-N-acetylmuramate. UDP-N-acetylmuramate + NADP+ <=> UDP-N-acetyl-3-(1-carboxyvinyl)-D-glucosamine + NADPH + H+ (R03192, EC 1.3.1.98). Catalysed by UDP-N-acetylmuramate dehydrogenase: murB.
  D-Alanine <=> D-Alanyl-D-alanine. ATP + 2 D-Alanine <=> ADP + Orthophosphate + D-Alanyl-D-alanine (R01150, EC 6.3.2.4). Catalysed by D-alanine-D-alanine ligase: UGYR_03225, ddl (UGYR_13175).
  trans,trans-Farnesyl diphosphate => di-trans,poly-cis-Undecaprenyl diphosphate. trans,trans-Farnesyl diphosphate + 8 Isopentenyl diphosphate <=> di-trans,poly-cis-Undecaprenyl diphosphate + 8 Diphosphate (R06447, EC 2.5.1.31). Catalysed by undecaprenyl diphosphate synthase: UGYR_06680.
  di-trans,poly-cis-Undecaprenyl diphosphate => di-trans,poly-cis-Undecaprenyl phosphate. di-trans,poly-cis-Undecaprenyl diphosphate + H2O <=> di-trans,poly-cis-Undecaprenyl phosphate + Orthophosphate (R05627, EC 3.6.1.27). Catalysed by undecaprenyl-diphosphatase: UGYR_07705; undecaprenyl-diphosphatase: UGYR_16240.

Other genes on the map
  mtgA (UGYR_07975): peptidoglycan transglycosylase [K03814; EC 2.4.99.28]
  mrcA (UGYR_11035): penicillin-binding protein 1A [K05366; EC 2.4.99.28, 3.4.16.4]
  mrcB (UGYR_13410): bifunctional glycosyl transferase/transpeptidase [K05365; EC 2.4.99.28, 3.4.16.4]
  UGYR_05865: penicillin-binding protein 1C [K05367; EC 2.4.99.28]
  UGYR_13160: cell division protein FtsW [K03588; EC 2.4.99.28]
  UGYR_15155: cell wall shape-determining protein [K05837; EC 2.4.99.28]
  UGYR_15160: penicillin-binding protein 2 [K05515; EC 3.4.16.4]
  UGYR_03120: cell division protein FtsI [K03587; EC 3.4.16.4]
  UGYR_13135: cell division protein FtsI [K03587; EC 3.4.16.4]
  UGYR_15145: D-alanyl-D-alanine carboxypeptidase [K07258; EC 3.4.16.4]
  UGYR_16215: D-alanyl-D-alanine carboxypeptidase [K07258; EC 3.4.16.4]
  UGYR_12005: D-alanyl-D-alanine carboxypeptidase [K07259; EC 3.4.16.4, 3.4.21.-]
